Pathway: Pentose and glucuronate interconversions - Listeria monocytogenes SLCC2378 (serotype 4e)
KEGG pathway lmoo00040
Organism: Listeria monocytogenes SLCC2378 (serotype 4e) (Prokaryotes > Bacteria > Bacilli > Listeria)
The steps and any description are KEGG's general ones. This genome's genes are matched to them by orthology.
Class: Metabolism > Carbohydrate metabolism

[Reactions]
- Xylitol <=> D-Xylulose. Xylitol + NAD+ <=> D-Xylulose + NADH + H+ (R01896, EC 1.1.1.14). Catalysed by L-iditol 2-dehydrogenase: LMOSLCC2378_2673, LMOSLCC2378_0531, LMOSLCC2378_2672.
- D-Glucose 1-phosphate => UDP-glucose. UTP + D-Glucose 1-phosphate <=> Diphosphate + UDP-glucose (R00289, EC 2.7.7.9). Catalysed by UTP--glucose-1-phosphate uridylyltransferase: galU (LMOSLCC2378_1096).
- L-Xylulose <=> L-Xylulose 1-phosphate. ATP + L-Xylulose <=> ADP + L-Xylulose 1-phosphate (R01902, EC 2.7.1.5). Catalysed by rhamnulokinase: rhaB (LMOSLCC2378_2866).
- L-Xylulose 1-phosphate <=> Glycerone phosphate + Glycolaldehyde (R01785, EC 4.1.2.19). Catalysed by rhamnulose-1-phosphate aldolase: rhaD (LMOSLCC2378_2864).
- D-Ribulose 5-phosphate <=> D-Xylulose 5-phosphate (R01529, EC 5.1.3.1). Catalysed by ribulose-phosphate 3-epimerase: rpe-2 (LMOSLCC2378_1841), rpe-3 (LMOSLCC2378_2668), LMOSLCC2378_2670, LMOSLCC2378_0524, rpe-1 (LMOSLCC2378_0530).
- D-Ribitol 5-phosphate <=> D-Ribulose 5-phosphate. D-Ribitol 5-phosphate + NADP+ <=> D-Ribulose 5-phosphate + NADPH + H+ (R01525, EC 1.1.1.405). Catalysed by ribitol-5-phosphate 2-dehydrogenase (NADP+): LMOSLCC2378_1098.
- D-Ribulose 1-phosphate <=> Glycerone phosphate + Glycolaldehyde (R12696, EC 4.1.2.17). Catalysed by L-fuculose-phosphate aldolase: LMOSLCC2378_2120.
- D-Ribitol 5-phosphate <=> CDP-ribitol. CTP + D-Ribitol 5-phosphate <=> Diphosphate + CDP-ribitol (R02921, EC 2.7.7.40). Catalysed by D-ribitol-5-phosphate cytidylyltransferase: LMOSLCC2378_1097.
